# Cardiolipin Biosynthesis CL(20:5(5Z,8Z,11Z,14Z,17Z)/14:0/18:0/22:5(7Z,10Z,13Z,16Z,19Z)) (SMP0308043)

Organism: Mus musculus
Category: Metabolite Pathway / Metabolic

## Summary
Cardiolipin (CL) is an important component of the inner mitochondrial membrane where it constitutes about 20% of the total lipid composition. It is essential for the optimal function of numerous enzymes that are involved in mitochondrial energy metabolism (Wikipedia). Cardiolipin biosynthesis occurs mainly in the mitochondria, but there also exists an alternative synthesis route for CDP-diacylglycerol that takes place in the endoplasmic reticulum. This second route may supplement this pathway. All membrane-localized enzymes are coloured dark green in the image. First, dihydroxyacetone phosphate (or glycerone phosphate) from glycolysis is used by the cytosolic enzyme glycerol-3-phosphate dehydrogenase [NAD(+)] to synthesize sn-glycerol 3-phosphate. Second, the mitochondrial outer membrane enzyme glycerol-3-phosphate acyltransferase esterifies an acyl-group to the sn-1 position of sn-glycerol 3-phosphate to form 1-acyl-sn-glycerol 3-phosphate (lysophosphatidic acid or LPA). Third, the enzyme 1-acyl-sn-glycerol-3-phosphate acyltransferase converts LPA into phosphatidic acid (PA or 1,2-diacyl-sn-glycerol 3-phosphate) by esterifying an acyl-group to the sn-2 position of the glycerol backbone. PA is then transferred to the inner mitochondrial membrane to continue cardiolipin synthesis. Fourth, magnesium-dependent phosphatidate cytidylyltransferase catalyzes the conversion of PA into CDP-diacylglycerol. Fifth, CDP-diacylglycerol--glycerol-3-phosphate 3-phosphatidyltransferase synthesizes phosphatidylglycerophosphate (PGP). Sixth, phosphatidylglycerophosphatase and protein-tyrosine phosphatase dephosphorylates PGP to form phosphatidylglycerol (PG). Last, cardiolipin synthase catalyzes the synthesis of cardiolipin by transferring a phosphatidyl group from a second CDP-diacylglycerol to PG. It requires a divalent metal cation cofactor.

## Reactions among these elements
1. Dihydroxyacetone phosphate + NADH => Glycerol 3-phosphate + NAD; catalysed by Glycerol-3-phosphate dehydrogenase [NAD(+)], cytoplasmic (Gpd1)
2. Eicosapentaenoyl-CoA + Glycerol 3-phosphate => Coenzyme A + LysoPA(20:5(5Z,8Z,11Z,14Z,17Z)/0:0); catalysed by Glycerol-3-phosphate acyltransferase (Gpam)

## Proteins
Glycerol-3-phosphate dehydrogenase [NAD(+)], cytoplasmic (Gpd1, P13707); Glycerol-3-phosphate dehydrogenase [NAD(+)], cytoplasmic (Gpd1, Q5DTS5); 1-Acyl-sn-glycerol-3-phosphate acyltransferase epsilon (Agpat5, Q9D1E8); 1-acyl-sn-glycerol-3-phosphate acyltransferase epsilon (Agpat5, Q8CGN6); Phosphatidate cytidylyltransferase 2 (Cds2, Q99L43); Phosphatidate cytidylyltransferase 2 (Cds2, Q6NSU1); CDP-diacylglycerol--glycerol-3-phosphate 3-phosphatidyltransferase, mitochondrial (Pgs1, Q8BHF7); CDP-diacylglycerol--glycerol-3-phosphate 3-phosphatidyltransferase, mitochondrial (Pgs1, Q8R4R7); Phosphatidylglycerophosphatase and protein-tyrosine phosphatase 1 (Ptpmt1, Q66GT5); Phosphatidylglycerophosphatase and protein-tyrosine phosphatase 1 (Ptpmt1, Q9D622); Glycerol-3-phosphate acyltransferase; Cardiolipin synthase

## Genes in the diagram
Gpam, Crls1

## Metabolites
CDP-DG(18:0/22:5(7Z,10Z,13Z,16Z,19Z)); Coenzyme A; Cytidine monophosphate; Cytidine triphosphate; Dihydroxyacetone phosphate; Eicosapentaenoyl-CoA; Glycerol 3-phosphate; Hydrogen Ion; LysoPA(20:5(5Z,8Z,11Z,14Z,17Z)/0:0); NAD; NADH; PA(20:5(5Z,8Z,11Z,14Z,17Z)/14:0); PG(16:0/16:0); Phosphate; Pyrophosphate; Tetradecanoyl-CoA ; Water

## References
PMID 3027100, PMID 3755721, PMID 3015943, PMID 1721057, PMID 16682971, PMID 16141072